One subsystem of Lactobacillus brevis strain D7 (Tjmoutinho/Lactobacillus), a genome-scale metabolic model of Levilactobacillus brevis: 9 reactions and 4 genes.
The model file names no subsystems; reactions are grouped by the subsystem or pathway that their identifiers have in BiGG, VMH, KEGG or MetaCyc, so a group may be only a fragment of its pathway.

reaction | equation | compartment | EC | gene rule | PMID
L-Tyrosine:2-oxoglutarate aminotransferase | 2-Oxoglutarate + L-Tyrosine <=> L-Glutamate + p-hydroxyphenylpyruvate | cytosol | 2.6.1.1, 2.6.1.5, 2.6.1.57 | 1580_._148_._peg_._1282 or 1580_._148_._peg_._2340 | -
O-Succinylbenzoate:CoA ligase (AMP-forming) | ATP + CoA + Succinylbenzoate => PPi + AMP + H+ + Succinylbenzoyl-CoA | cytosol | 6.2.1.26 | 1580_._148_._peg_._92 | -
4-(2-carboxyphenyl)-4-oxobutanoyl-CoA dehydratase (cyclizing) | H+ + Succinylbenzoyl-CoA => H2O + 1,4-Dihydroxy-2-naphthoyl-CoA | cytosol | 4.1.3.36 | 1580_._148_._peg_._91 | -
all-trans-octaprenyl-diphosphate:4-hydroxybenzoate 3-octaprenyltransferase | 4-Hydroxybenzoate + Farnesylfarnesylgeraniol => PPi + H+ + 3-Octaprenyl-4-hydroxybenzoate | cytosol | 2.5.1.-, 2.5.1.39 | - | -
3-octaprenyl-4-hydroxybenzoate carboxy-lyase | H+ + 3-Octaprenyl-4-hydroxybenzoate => CO2 + 2-Octaprenylphenol | cytosol | 4.1.1.- | - | -
rxn03397_c | S-Adenosyl-L-methionine + 2-Octaprenyl-6-methoxy-1,4-benzoquinone => S-Adenosyl-homocysteine + H+ + 2-Octaprenyl-3-methyl-6-methoxy-1,4-benzoquinone | cytosol | 2.1.1.201 | - | -
2-Octaprenyl-3-methyl-6-methoxy-1,4-benzoquinone ,NADPH2:oxygen oxidoreductase | NADPH + O2 + H+ + 2-Octaprenyl-3-methyl-6-methoxy-1,4-benzoquinone => H2O + NADP + 2-Octaprenyl-3-methyl-5-hydroxy-6-methoxy-1,4-benzoquinone | cytosol | 1.14.13.- | - | -
3-demethylubiquinone-9 3-o-methyltransferase | S-Adenosyl-L-methionine + 2-Octaprenyl-3-methyl-5-hydroxy-6-methoxy-1,4-benzoquinone => S-Adenosyl-homocysteine + H+ + Ubiquinone-8 | cytosol | 2.1.1.64 | - | -
S-adenosyl-L-methionine:3-(all-trans-octaprenyl)benzene-1,2-diol 2-O-methyltransferase | S-Adenosyl-L-methionine + 2-Octaprenyl-6-hydroxyphenol => S-Adenosyl-homocysteine + H+ + 2-Octaprenyl-6-methoxyphenol | cytosol | 2.1.1.222 | - | -

Subsystem: Ubiquinone and other terpenoid-quinone biosynthesis